Ubiquinone and other terpenoid-quinone biosynthesis in [Eubacterium] sp. CAG:603 & sp.  2789STDY5608818 (metagenomic species pangenome msp_0493)
Subsystem of Gut microbiome atlas model msp_0493, a genome-scale metabolic model of [Eubacterium] sp. CAG:603 & sp.  2789STDY5608818 (metagenomic species pangenome msp_0493). It holds 8 reactions.
The model file names no subsystems; reactions are grouped by the subsystem or pathway that their identifiers have in BiGG, VMH, KEGG or MetaCyc, so a group may be only a fragment of its pathway.

reaction | equation | compartment | EC | gene rule | PMID
L-Tyrosine:2-oxoglutarate aminotransferase | 2-Oxoglutarate + L-Tyrosine ⇌ L-Glutamate + p-hydroxyphenylpyruvate | cytosol | 2.6.1.1, 2.6.1.1, 2.6.1.9, 2.6.1.5, 2.6.1.57, 2.6.1.9 | - | -
2-octaprenyl-6-hydroxyphenol methylase | S-Adenosyl-L-methionine + 2-Octaprenyl-6-hydroxyphenol → S-Adenosyl-homocysteine + H+ + 2-Octaprenyl-6-methoxyphenol | cytosol | 2.1.1.64 | - | -
3-demethylubiquinone-9 3-o-methyltransferase | S-Adenosyl-L-methionine + 2-Octaprenyl-3-methyl-5-hydroxy-6-methoxy-1,4-benzoquinone ⇌ S-Adenosyl-homocysteine + Ubiquinone-8 | cytosol | 2.1.1.64 | - | -
S-adenosyl-L-methionine:3-polyprenylcatechol 1-O-methyltransferase | S-Adenosyl-L-methionine + 3-Polyprenylcatechol ⇌ S-Adenosyl-homocysteine + 2-Polyprenyl-6-methoxyphenol | cytosol | 2.1.1.- | - | -
rxn03397 | S-Adenosyl-L-methionine + 2-Octaprenyl-6-methoxy-1,4-benzoquinone → S-Adenosyl-homocysteine + H+ + 2-Octaprenyl-3-methyl-6-methoxy-1,4-benzoquinone | cytosol | 2.1.1.- | - | -
rxn04674 | S-Adenosyl-L-methionine + Demethylphylloquinone → S-Adenosyl-homocysteine + H+ + Vitamin K1 | cytosol | 2.1.1.- | - | -
rxn05024 | H+ + Succinylbenzoyl-CoA → H2O + 1,4-Dihydroxy-2-naphthoyl-CoA | cytosol | 4.1.3.36 | - | -
s-adenosylmethione:2-demethylmenaquinol methyltransferase | S-Adenosyl-L-methionine + H+ + 2dmmq7 → S-Adenosyl-homocysteine + mql7 | cytosol | 2.1.1.- | - | -